Lipopolysaccharide biosynthesis in Mitsuokella jalaludinii DSM 13811
Subsystem of AGORA2 Mitsuokella jalaludinii DSM 13811, a genome-scale metabolic model of Mitsuokella jalaludinii DSM 13811, version 2.01. It holds 30 reactions and 17 genes.
Reactions are grouped by the subsystem they have in other AGORA2 strains.

- D-Arabinose 5-phosphate + H2O + Phosphoenolpyruvate ⇌ 3-Deoxy-D-manno-octulosonate 8-phosphate + phosphate in the cytoplasm. 3-deoxy-D-manno-octulosonic-acid 8-phosphate synthease, reversible (EC 2.5.1.55), encoded by g.241944.CDS.300.
- H2O + 3-Deoxy-D-manno-octulosonate 8-phosphate → 3-Deoxy-D-manno-2-octulosonate + phosphate in the cytoplasm. 3-deoxy-manno-octulosonate-8-phosphatase (EC 3.1.3.45), encoded by g.241944.CDS.512.
- CTP + 3-Deoxy-D-manno-2-octulosonate → CMP-3-deoxy-D-manno-octulosonate + Diphosphate in the cytoplasm. 3-deoxy-manno-octulosonate cytidylyltransferase (EC 2.7.7.38), encoded by g.241944.CDS.706 or g.241944.CDS.1645.
- CMP-3-deoxy-D-manno-octulosonate + KDO-lipid IV(A) ⇌ CMP + H+ + KDO(2)-lipid IV(A) in the cytoplasm. 3-deoxy-D-manno-octulosonic acid transferase (EC 2.4.99.13), encoded by g.241944.CDS.90.
- Dodecanoyl-ACP (n-C12:0ACP) + KDO(2)-lipid IV(A) → acyl carrier protein + KDO(2)-lipid IV(A) with laurate in the cytoplasm. Endotoxin Synthesis (lauroyl transferase) (EC 2.3.1.-), encoded by g.241944.CDS.426 or g.241944.CDS.578.
- KDO(2)-lipid IV(A) with laurate + Myristoyl-ACP (n-C14:0ACP) → acyl carrier protein + KDO(2)-lipid (A) in the cytoplasm. Endotoxin Synthesis (myristoyl transferase) (EC 2.3.1.-), no gene assigned.
- ADP-L-glycero-D-manno-heptose + KDO(2)-lipid (A) → ADP + H+ + heptosyl-kdo2-lipidA in the cytoplasm. heptosyltransferase I (LPS core synthesis) (EC 2.4.1.-), encoded by g.241944.CDS.1136 or g.241944.CDS.1980.
- ADP-L-glycero-D-manno-heptose + heptosyl-kdo2-lipidA → ADP + H+ + heptosyl-heptosyl-kdo2-lipidA in the cytoplasm. heptosyltransferase II (LPS core synthesis) (EC 2.4.1.-), encoded by g.241944.CDS.1001.
- ATP + heptosyl-heptosyl-kdo2-lipidA → ADP + H+ + phospho-heptosyl-heptosyl-kdo2-lipidA in the cytoplasm. LPS heptose kinase I (LPS core synthesis) (EC 2.7.1.166), no gene assigned.
- ADP-L-glycero-D-manno-heptose + phospho-heptosyl-heptosyl-kdo2-lipidA → ADP + H+ + heptosyl-phospho-heptosyl-heptosyl-kdo2-lipidA in the cytoplasm. heptosyltransferase III (LPS core synthesis) (EC 2.4.1.-), no gene assigned.
- ATP + heptosyl-phospho-heptosyl-heptosyl-kdo2-lipidA → ADP + H+ + phospho-heptosyl-phospho-heptosyl-heptosyl-kdo2-lipidA in the cytoplasm. LPS heptose kinase II (LPS core synthesis) (EC 2.7.1.167), no gene assigned.
- CMP-3-deoxy-D-manno-octulosonate + phospho-heptosyl-phospho-heptosyl-heptosyl-kdo2-lipidA → CMP + H+ + kdo-phospho-heptosyl-phospho-heptosyl-heptosyl-kdo2-lipidA in the cytoplasm. 3-deoxy-D-manno-octulosonic acid transferase III (LPS core biosynthesis) (EC 2.4.99.12), no gene assigned.
- dTDP-L-rhamnose + kdo-phospho-heptosyl-phospho-heptosyl-heptosyl-kdo2-lipidA → dTDP + H+ + inner core oligosaccharide lipid A (E coli) in the cytoplasm. rhamnosyltransferase I (LPS core biosynthesis) (EC 2.4.1.-), no gene assigned.
- inner core oligosaccharide lipid A (E coli) + UDPglucose → glucosyl-inner core oligosaccharide lipid A + H+ + UDP in the cytoplasm. glucosyltransferase I (LPS core synthesis) (EC 2.4.1.-), no gene assigned.
- glucosyl-inner core oligosaccharide lipid A + UDPglucose → galactosyl-glucosyl-inner core oligosaccharide lipid A + H+ + UDP in the cytoplasm. galactosyltransferase I (LPS core synthesis) (EC 2.4.1.-), no gene assigned.
- galactosyl-glucosyl-inner core oligosaccharide lipid A + UDPglucose → glucosyl-galactosyl-glucosyl-inner core oligosaccharide lipid A + H+ + UDP in the cytoplasm. glucosyltransferase II (LPS core synthesis) (EC 2.4.1.-), no gene assigned.
- glucosyl-galactosyl-glucosyl-inner core oligosaccharide lipid A + UDPglucose → glucosyl-glucosyl-galactosyl-glucosyl-inner core oligosaccharide lipid A + H+ + UDP in the cytoplasm. glucosyltransferase III (LPS core synthesis) (EC 2.4.1.-), no gene assigned.
- ADP-L-glycero-D-manno-heptose + glucosyl-glucosyl-galactosyl-glucosyl-inner core oligosaccharide lipid A → ADP + core oligosaccharide lipid A + H+ in the cytoplasm. heptosyltransferase IV (LPS core synthesis) (EC 2.4.1.56), no gene assigned.
- CMP-3-deoxy-D-manno-octulosonate + 2,3,23-Tetrakis(beta-hydroxymyristoyl)-D-glucosaminyl-1,6-beta-D-glucosamine 1,4-bisphosphate → CMP + H+ + KDO-lipid IV(A) in the cytoplasm. 3-deoxy-D-manno-octulosonic acid transferase (EC 2.4.99.12), encoded by g.241944.CDS.90.
- Sedoheptulose 7-phosphate ⇌ D-Glycero-D-manno-heptose 7-phosphate in the cytoplasm. sedoheptulose 7-phosphate isomerase (reversible) (EC 5.3.1.-), no gene assigned.
- ATP + D-Glycero-D-manno-heptose 7-phosphate → ADP + D-Glycero-D-manno-heptose 1,7-bisphosphate + H+ in the cytoplasm. D-glycero-D-manno-heptose 7-phosphate kinase (EC 2.7.1.167, 2.7.7.70), no gene assigned.
- D-Glycero-D-manno-heptose 1,7-bisphosphate + H2O → D-Glycero-D-manno-heptose 1-phosphate + phosphate in the cytoplasm. D-glycero-D-manno-heptose 1,7-bisphosphate phosphatase (EC 3.1.3.82, 3.1.3.83), encoded by g.241944.CDS.1512.
- ATP + D-Glycero-D-manno-heptose 1-phosphate + H+ → ADP-D-glycero-D-manno-heptose + Diphosphate in the cytoplasm. D-glycero-D-manno-hepose 1-phosphate adenyltransferase (EC 2.7.1.167, 2.7.7.70), no gene assigned.
- ADP-D-glycero-D-manno-heptose → ADP-L-glycero-D-manno-heptose in the cytoplasm. ADP-D-glycero-D-manno-heptose epimerase (EC 5.1.3.20), encoded by g.241944.CDS.1651.
- dTDP-4-dehydro-6-deoxy-L-mannose(2-) + H+ + NADPH ⇌ dTDP-L-rhamnose + NADP+ in the cytoplasm. dTDP-4-dehydrorhamnose reductase, reversible (EC 1.1.1.133), encoded by g.241944.CDS.1179 or g.241944.CDS.1179.
- H2O + UDP-3-O-(3-hydroxytetradecanoyl)-N-acetylglucosamine → Acetate + UDP-3-O-(3-hydroxytetradecanoyl)-D-glucosamine in the cytoplasm. UDP-3-O-acetylglucosamine deacetylase (EC 3.5.1.108), encoded by g.241944.CDS.555.
- (R)-3-Hydroxytetradecanoyl-[acyl-carrier protein] + UDP-3-O-(3-hydroxytetradecanoyl)-D-glucosamine → acyl carrier protein + H+ + UDP-2,3-bis(3-hydroxytetradecanoyl)glucosamine in the cytoplasm. UDP-3-O-(3-hydroxymyristoyl)glucosamine acyltransferase (EC 2.3.1.191), encoded by g.241944.CDS.1975 or g.241944.CDS.325.
- 2,3-Bis(3-hydroxytetradecanoyl)-beta-D-glucosaminyl 1-phosphate + UDP-2,3-bis(3-hydroxytetradecanoyl)glucosamine → H+ + Lipid A Disaccharide + UDP in the cytoplasm. Lipid A disaccaride synthase (EC 2.4.1.182), encoded by g.241944.CDS.200.
- ATP + Lipid A Disaccharide → ADP + H+ + 2,3,23-Tetrakis(beta-hydroxymyristoyl)-D-glucosaminyl-1,6-beta-D-glucosamine 1,4-bisphosphate in the cytoplasm. Tetraacyldisaccharide 4kinase (EC 2.7.1.130), no gene assigned.
- H2O + UDP-2,3-bis(3-hydroxytetradecanoyl)glucosamine → 2 H+ + 2,3-Bis(3-hydroxytetradecanoyl)-beta-D-glucosaminyl 1-phosphate + UMP in the cytoplasm. UDP-sugar hydrolase (EC 3.6.1.45), no gene assigned.